One subsystem of 2702.478 (emmamglass/bacterialvaginosis_interactions), a genome-scale metabolic model of Gardnerella vaginalis: 9 reactions and 16 genes.
The model file names no subsystems; reactions are grouped by the subsystem or pathway that their identifiers have in BiGG, VMH, KEGG or MetaCyc, so a group may be only a fragment of its pathway.
Identifiers like gwc:GWCH70_0704 are KEGG genes, often of other species, which seem to stand in for this genome's matching genes.

reaction | equation | compartment | EC | gene rule | PMID
maltose glucohydrolase | Maltose + H2O <-> 2 ALPHA-D-GLUCOSE | cytosol | 3.2.1.20 | gwc:GWCH70_0704 or ane:AN27039_2097 or bfr:BF1397 | -
R06088 | H2O + Sucrose <-> FRUCTOSE + ALPHA-D-GLUCOSE | cytosol | 3.2.1.20, 3.2.1.26, 3.2.1.48 | gwc:GWCH70_0704 or ane:AN27039_2097 or bfr:BF1397 | -
Isomaltose 6-alpha-D-glucanohydrolase | Brachiose + H2O <-> beta-D-Glucose + ALPHA-D-GLUCOSE | cytosol | 3.2.1.10 | gvh:HMPREF9231_0082 | -
Cellobiose Glucohydrolase | CELB + H2O <-> 2 beta-D-Glucose | cytosol | 3.2.1.21 | noa:BKM31_32915 | -
Hexokinase | ATP + FRUCTOSE <-> ADP + H+ + 6-O-phosphonato-beta-D-fructofuranose | cytosol | 2.7.1.1, 2.7.1.4 | gvh:HMPREF9231_0350 | -
1,4-alpha-D-Glucan:orthophosphate alpha-D-glucosyltransferase | Amylose + Glucose-1-phosphate <-> Starch + Phosphate | cytosol | 2.4.1.1 | thf:MA03_05655 or gvg:HMPREF0421_20150 or gvg:HMPREF0421_20239 or gva:HMPREF0424_0610 or gvh:HMPREF9231_0237 or gvg:HMPREF0421_20237 or gvg:HMPREF0421_21227 | -
beta-D-Glucose 1-phosphate 1,6-phosphomutase | beta-D-Glucose 1-phosphate <-> beta-D-Glucose 6-phosphate | cytosol | 5.4.2.6 | mbu:Mbur_1556 or aarg:Aargi30884_05980 | -
D-Glucoside glucohydrolase | D-Glucoside + H2O <-> ROH + D-Glucose | cytosol | 3.2.1.21 | noa:BKM31_32915 | -
Maltose alpha-D-glucosylmutase | Maltose <-> TRHL | cytosol | 5.4.99.16 | gvg:HMPREF0421_20243 | -

Genes: gwc:GWCH70_0704, ane:AN27039_2097, bfr:BF1397, thf:MA03_05655, gvg:HMPREF0421_20150, gvg:HMPREF0421_20239, gva:HMPREF0424_0610, gvh:HMPREF9231_0237, gvg:HMPREF0421_20237, gvg:HMPREF0421_21227, mbu:Mbur_1556, aarg:Aargi30884_05980, noa:BKM31_32915, gvh:HMPREF9231_0350, gvh:HMPREF9231_0082, gvg:HMPREF0421_20243

Subsystem: Starch and sucrose metabolism